# Cardiolipin Biosynthesis CL(i-14:0/i-14:0/i-22:0/a-15:0) (SMP0062581, PW063533)

Organism: Homo sapiens
Category: Disease

## Steps
1. NADH + Dihydroxyacetone phosphate + Hydrogen Ion => NAD + Glycerol 3-phosphate; enzyme: Glycerol-3-phosphate dehydrogenase [NAD(+)], cytoplasmic (GPD1)
2. Isotetradecanoyl-CoA + Glycerol 3-phosphate => Coenzyme A + LPA(i-14:0/0:0); enzyme: Glycerol-3-phosphate acyltransferase 1, mitochondrial (GPAM)
3. LPA(i-14:0/0:0) + Isotetradecanoyl-CoA => Coenzyme A + PA(i-14:0/i-14:0); enzyme: 1-acyl-sn-glycerol-3-phosphate acyltransferase epsilon (AGPAT5)
4. PA(i-14:0/i-14:0) + Cytidine triphosphate => CDP-DG(i-14:0/i-14:0) + Pyrophosphate; enzyme: Phosphatidate cytidylyltransferase 2 (CDS2); EC 2.7.7.41
5. CDP-DG(i-14:0/i-14:0) + Glycerol 3-phosphate => Cytidine monophosphate + PGP(i-14:0/i-14:0); enzyme: CDP-diacylglycerol--glycerol-3-phosphate 3-phosphatidyltransferase, mitochondrial (PGS1); EC 2.7.8.5
6. PGP(i-14:0/i-14:0) + Water => PG(i-14:0/i-14:0) + Phosphate; enzyme: Phosphatidylglycerophosphatase and protein-tyrosine phosphatase 1 (PTPMT1)
7. PG(i-14:0/i-14:0) + CDP-DG(i-22:0/a-15:0) => Cytidine monophosphate + CL(i-14:0/i-14:0/i-22:0/a-15:0); enzyme: Cardiolipin synthase (CRLS1)

## Linked pathways
Glycolysis via Dihydroxyacetone phosphate

## Proteins
Phosphatidate cytidylyltransferase 2 (CDS2, O95674); Cardiolipin synthase (CRLS1, Q9UJA2); CDP-diacylglycerol--glycerol-3-phosphate 3-phosphatidyltransferase, mitochondrial (PGS1, Q32NB8); Glycerol-3-phosphate acyltransferase 1, mitochondrial (GPAM, Q9HCL2); Glycerol-3-phosphate dehydrogenase [NAD(+)], cytoplasmic (GPD1, P21695); Phosphatidylglycerophosphatase and protein-tyrosine phosphatase 1 (PTPMT1, Q8WUK0); 1-acyl-sn-glycerol-3-phosphate acyltransferase epsilon (AGPAT5, Q9NUQ2)

## Metabolites
CDP-DG(i-14:0/i-14:0); CDP-DG(i-22:0/a-15:0); CL(i-14:0/i-14:0/i-22:0/a-15:0); Coenzyme A; Cytidine monophosphate; Cytidine triphosphate; Dihydroxyacetone phosphate; Glycerol 3-phosphate; Hydrogen Ion; Isotetradecanoyl-CoA; LPA(i-14:0/0:0); NAD; NADH; PA(i-14:0/i-14:0); PG(i-14:0/i-14:0); PGP(i-14:0/i-14:0); Phosphate; Pyrophosphate; Water

## Summary
Cardiolipin (CL) is an important component of the inner mitochondrial membrane where it constitutes about 20% of the total lipid composition. It is essential for the optimal function of numerous enzymes that are involved in mitochondrial energy metabolism. (Wikipedia) Cardiolipin biosynthesis occurs mainly in the mitochondria, but there also exists an alternative synthesis route for CDP-diacylglycerol that takes place in the endoplasmic reticulum. This second route may supplement this pathway. All membrane-localized enzymes are coloured dark green in the image. First, dihydroxyacetone phosphate (or glycerone phosphate) from glycolysis is used by the cytosolic enzyme glycerol-3-phosphate dehydrogenase [NAD(+)] to synthesize sn-glycerol 3-phosphate. Second, the mitochondrial outer membrane enzyme glycerol-3-phosphate acyltransferase esterifies an acyl-group to the sn-1 position of sn-glycerol 3-phosphate to form 1-acyl-sn-glycerol 3-phosphate (lysophosphatidic acid or LPA). Third, the enzyme 1-acyl-sn-glycerol-3-phosphate acyltransferase converts LPA into phosphatidic acid (PA or 1,2-diacyl-sn-glycerol 3-phosphate) by esterifying an acyl-group to the sn-2 position of the glycerol backbone. PA is then transferred to the inner mitochondrial membrane to continue cardiolipin synthesis. Fourth, magnesium-dependent phosphatidate cytidylyltransferase catalyzes the conversion of PA into CDP-diacylglycerol. Fifth, CDP-diacylglycerol--glycerol-3-phosphate 3-phosphatidyltransferase synthesizes phosphatidylglycerophosphate (PGP). Sixth, phosphatidylglycerophosphatase and protein-tyrosine phosphatase dephosphorylates PGP to form phosphatidylglycerol (PG). Last, cardiolipin synthase catalyzes the synthesis of cardiolipin by transferring a phosphatidyl group from a second CDP-diacylglycerol to PG. It requires a divalent metal cation cofactor. Newly synthesized cardiolipins undergo remodeling, a process carried out by the enzyme tafazzin. A mutated tafazzin gene disrupts this post-synthetic remodeling and causes Barth syndrome (BTHS), an X-linked human disease (PMID: 16973164). BTHS patients seem to lack acyl specificity and consequently, many potential cardiolipin species can exist (PMID: 16226238).

## References
PMID 16678169, PMID 21173190, PMID 22409430, PMID 18238778, PMID 16460752, PMID 24549054, PMID 7772607, PMID 14702039, PMID 17974005